A KEGG organism pathway
Organism: Escherichia coli clone D i2 (Prokaryotes > Bacteria > Enterobacteria > Escherichia)
Projected from a reference pathway through KEGG orthologs, so not all of it need apply to this organism.

[Reaction sequence 1]
1) L-Glutamate => gamma-L-Glutamyl-L-cysteine. ATP + L-Glutamate + L-Cysteine <=> ADP + Orthophosphate + gamma-L-Glutamyl-L-cysteine (R00894, EC 6.3.2.2). Catalysed by glutamate---cysteine ligase: gshA (i02_2975); glutamate---cysteine ligase / carboxylate-amine ligase: ybdK (i02_0641).
2) gamma-L-Glutamyl-L-cysteine => Glutathione. ATP + gamma-L-Glutamyl-L-cysteine + Glycine <=> ADP + Orthophosphate + Glutathione (R00497, EC 6.3.2.3). Catalysed by glutathione synthase: gshB (i02_3251).

[Further reactions]
5-Oxoproline => L-Glutamate. ATP + 5-Oxoproline + 2 H2O <=> ADP + Orthophosphate + L-Glutamate (R00251, EC 3.5.2.9). Catalysed by 5-oxoprolinase (ATP-hydrolysing) subunit A: ybgL (i02_0763); 5-oxoprolinase (ATP-hydrolysing) subunit B: ybgJ (i02_0761); 5-oxoprolinase (ATP-hydrolysing) subunit C: ybgK (i02_0762).
NADPH + Glutathione disulfide => NADP+ + Glutathione. 2 Glutathione + NADP+ <=> Glutathione disulfide + NADPH + H+ (R00115, EC 1.8.1.7). Catalysed by glutathione reductase (NADPH): gor (i02_3968).
Glutathione => Glutathione disulfide. Hydrogen peroxide + 2 Glutathione <=> Glutathione disulfide + 2 H2O (R00274, EC 1.11.1.9). Catalysed by glutathione peroxidase: btuE (i02_1928).
Glutathione => Cys-Gly + L-Glutamate. Glutathione + H2O <=> Cys-Gly + L-Glutamate (R00494, EC 3.4.19.13). Catalysed by gamma-glutamyltranspeptidase / glutathione hydrolase: ggt (i02_3906).
Cys-Gly => Glycine + L-Cysteine. Cys-Gly + H2O <=> L-Cysteine + Glycine (R00899, EC 3.4.11.1, 3.4.11.2, 3.4.11.23, 3.4.13.-). Catalysed by leucyl aminopeptidase: pepA (i02_4864); aminopeptidase N: pepN (i02_0983); dipeptidase D: pepD (i02_0362); PepB aminopeptidase: pepB (i02_2843).
Glutathione + L-Amino acid => (5-L-Glutamyl)-L-amino acid + Cys-Gly. Glutathione + L-Amino acid <=> Cys-Gly + (5-L-Glutamyl)-L-amino acid (R01262, EC 2.3.2.2). Catalysed by gamma-glutamyltranspeptidase / glutathione hydrolase: ggt.
Spermidine + Glutathione => Glutathionylspermidine. ATP + Glutathione + Spermidine <=> ADP + Orthophosphate + Glutathionylspermidine (R01917, EC 6.3.1.8). Catalysed by glutathionylspermidine amidase/synthetase: gsp (i02_3416).
Glutathionylspermidine => Spermidine + Glutathione. Glutathionylspermidine + H2O <=> Glutathione + Spermidine (R01918, EC 3.5.1.78). Catalysed by glutathionylspermidine amidase/synthetase: gsp.
RX + Glutathione => R-S-Glutathione. RX + Glutathione <=> Halide + R-S-Glutathione (R03522, EC 2.5.1.18). Catalysed by glutathione S-transferase: yliJ (i02_0887), gst (i02_1849), yfcF (i02_2642).
R-S-Glutathione => R-S-Cysteinylglycine + L-Glutamate. R-S-Glutathione + H2O <=> R-S-Cysteinylglycine + L-Glutamate (R03916, EC 2.3.2.2). Catalysed by gamma-glutamyltranspeptidase / glutathione hydrolase: ggt.
R-S-Cysteinylglycine => S-Substituted L-cysteine + Glycine. R-S-Cysteinylglycine + H2O <=> S-Substituted L-cysteine + Glycine (R04951, EC 3.4.11.1, 3.4.11.2, 3.4.11.23, 3.4.13.-). Catalysed by leucyl aminopeptidase: pepA; aminopeptidase N: pepN; dipeptidase D: pepD; PepB aminopeptidase: pepB.
Glutathione <=> Cys-Gly + 5-Oxoproline (R11861, EC 4.3.2.7). Catalysed by glutathione-specific gamma-glutamylcyclotransferase: chaC (i02_1508).
NADP+ => NADPH. Isocitrate + NADP+ <=> 2-Oxoglutarate + CO2 + NADPH + H+ (R00267, EC 1.1.1.42). Catalysed by isocitrate dehydrogenase: icdA (i02_1359).
NADP+ => NADPH. 6-Phospho-D-gluconate + NADP+ <=> D-Ribulose 5-phosphate + CO2 + NADPH + H+ (R01528, EC 1.1.1.44). Catalysed by 6-phosphogluconate dehydrogenase: gnd (i02_2356).
NADP+ => NADPH. beta-D-Glucose 6-phosphate + NADP+ <=> D-Glucono-1,5-lactone 6-phosphate + NADPH + H+ (R02736, EC 1.1.1.363, 1.1.1.49). Catalysed by glucose-6-phosphate 1-dehydrogenase: zwf (i02_2081).
L-Ornithine => Putrescine. L-Ornithine <=> Putrescine + CO2 (R00670, EC 4.1.1.17). Catalysed by ornithine decarboxylase: speF (i02_0746), speC (i02_3270).
Putrescine => Spermidine. S-Adenosylmethioninamine + Putrescine <=> 5'-Methylthioadenosine + Spermidine (R01920, EC 2.5.1.16). Catalysed by spermidine synthase: speE (i02_0137).
Cadaverine => Aminopropylcadaverine. S-Adenosylmethioninamine + Cadaverine <=> 5'-Methylthioadenosine + Aminopropylcadaverine (R08359, EC 2.5.1.16). Catalysed by spermidine synthase: speE.

The pathway described above: Glutathione metabolism - Escherichia coli clone D i2
KEGG pathway eld00480
Class: Metabolism > Metabolism of other amino acids

[Modules complete in this genome]
Glutathione biosynthesis, glutamate => glutathione (M00118)
